One subsystem of Reduced_model_CF_WT_P2_Bio142 (LewisLabUCSD/iCHO3K), a genome-scale metabolic model of an organism or community that the file does not name: 6 reactions and 15 genes.

1. 3-hydroxypropionate dehydrogenase, EC 1.1.1.59
   NAD+ + 3-hydroxypropanoate -> H+ + NADH + malonate semialdehyde  (mitochondrion)

2. methylmalonate-semialdehyde dehydrogenase (malonic semialdehyde), mitochondrial, EC 1.2.1, 1.2.1.18, 1.2.1.27
   CoA + NAD+ + malonate semialdehyde -> acetyl-coa + NADH + co2  (mitochondrion)
   Genes: Aldh6a1

3. 2-Hydroxybutyrate:NAD+ oxidoreductase, EC 1.1.1.27
   NAD+ + 2 hydroxybutyrate c4h7o3 <-> H+ + NADH + 2-oxobutanoate  (cytosol)
   Genes: Ldha or Ldhb or Uevld or Ldhd or LOC100770821 or LOC100751672

4. Acetoacetate decarboxylation (irreversible), mitochondrial, EC 4.1.1.4
   H+ + acetoacetate -> co2 + Acetone  (mitochondrion)

5. EC:1.2.7.2
   CoA + NAD+ + 2-oxobutanoate <-> NADH + co2 + propanoyl-coa  (mitochondrion)
   Genes: Bckdha and Bckdhb and Dld and LOC100759869

6. Propanoyl-CoA:FAD 2,3-oxidoreductase, mitochondrial, EC 1.3.8.7
   FAD + propanoyl-coa -> FADH2 + acryloyl-coa(4-)  (mitochondrion)
   Genes: Acad8 or Acad9 or Acads or Acadsb

Genes: Ldha, Ldhb, Uevld, Ldhd, LOC100770821, LOC100751672, Aldh6a1, Acad8, Acad9, Acads, Acadsb, Bckdha, Bckdhb, Dld, LOC100759869

Subsystem: PROPANOATE METABOLISM